Mergem of  translated to metanetx (mergem v1.1.0) (natJimenez/eukaryo_methods): gluconeogenesis II (Methanobacterium thermoautotrophicum)
Organism: an organism or community that the file does not name
7 reactions and 54 genes.

reaction | equation | compartment | EC | gene rule | PMID
enolase | 2-phospho-D-glycerate <=> phosphoenolpyruvate + H2O | cytosol | - | gp_EGW__ZERO____SEVEN____NINE____NINE____SIX______FOUR____SIX______ONE__ or gp_EGV__NINE____SIX____SEVEN____ONE____ZERO______FOUR____SIX______ONE__ or gp_EGV__NINE____THREE____ZERO____TWO____THREE______FOUR____SIX______ONE__ or gp_EGV__NINE____TWO____NINE____SIX____NINE______FOUR____SIX______ONE__ or gp_EGW__ONE____THREE____SIX____THREE____FOUR______FOUR____SIX______ONE__ or gp_EGV__NINE____EIGHT____ONE____FIVE____FOUR______FOUR____SIX______ONE__ or gp_EGW__ZERO____ONE____EIGHT____SEVEN____THREE______FOUR____SIX______ONE__ or gp_EGV__NINE____NINE____FIVE____FIVE____ONE______FOUR____SIX______ONE__ or gp_EGW__ZERO____ONE____SEVEN____ONE____ZERO______FOUR____SIX______ONE__ or gp_EGW__ONE____FIVE____ZERO____SIX____FIVE______FOUR____SIX______ONE__ or gp_EGW__ZERO____FIVE____ZERO____FIVE____SIX______FOUR____SIX______ONE__ or gp_EGV__NINE____THREE____NINE____FOUR____THREE______FOUR____SIX______ONE__ or gp_EGV__NINE____TWO____ZERO____TWO____THREE______FOUR____SIX______ONE__ or gp_EGV__NINE____NINE____FIVE____FIVE____ZERO______FOUR____SIX______ONE__ or gp_EGV__NINE____SIX____FOUR____FOUR____NINE______FOUR____SIX______ONE__ or gp_EGV__NINE____EIGHT____FIVE____FOUR____EIGHT______FOUR____SIX______ONE__ or gp_EGW__ONE____THREE____SIX____THREE____TWO______FOUR____SIX______ONE__ or gp_EGW__ONE____THREE____SIX____THREE____THREE______FOUR____SIX______ONE__ | -
pyruvate kinase | H+ + phosphoenolpyruvate + ADP => pyruvate + ATP | cytosol | - | gp_EGW__ZERO____FOUR____SEVEN____THREE____TWO______FOUR____SIX______ONE__ or gp_EGW__ZERO____FOUR____FIVE____TWO____FIVE______FOUR____SIX______ONE__ or gp_EGV__NINE____ONE____NINE____THREE____EIGHT______FOUR____SIX______ONE__ or gp_EGW__ZERO____NINE____EIGHT____ONE____FOUR______FOUR____SIX______ONE__ or gp_EGV__NINE____FOUR____SIX____NINE____EIGHT______FOUR____SIX______ONE__ or gp_EGV__NINE____EIGHT____ZERO____SEVEN____SEVEN______FOUR____SIX______ONE__ or gp_EGW__ONE____FIVE____ONE____TWO____FIVE______FOUR____SIX______ONE__ | -
pyruvate carboxylase | pyruvate + hydrogencarbonate + ATP => H+ + oxaloacetate + ADP + phosphate | cytosol | - | gp_EGW__ZERO____SIX____THREE____EIGHT____ZERO______FOUR____SIX______ONE__ | -
phosphoglycerate mutase | 2-phospho-D-glycerate <=> 3-phospho-D-glycerate | cytosol | - | gp_EGV__NINE____NINE____TWO____EIGHT____TWO______FOUR____SIX______ONE__ or gp_EGV__NINE____THREE____FOUR____SEVEN____FOUR______FOUR____SIX______ONE__ or gp_EGW__ZERO____EIGHT____SIX____ONE____NINE______FOUR____SIX______ONE__ or gp_EGV__NINE____EIGHT____FOUR____ZERO____FOUR______FOUR____SIX______ONE__ or gp_EGW__ONE____FOUR____ZERO____FIVE____FOUR______FOUR____SIX______ONE__ | -
fructose-bisphosphate aldolase | β-D-fructose 1,6-bisphosphate <=> D-glyceraldehyde 3-phosphate + glycerone phosphate | cytosol | - | gp_EGW__ONE____FIVE____TWO____THREE____ZERO______FOUR____SIX______ONE__ or gp_EGV__NINE____NINE____FOUR____TWO____EIGHT______FOUR____SIX______ONE__ or gp_EGW__ZERO____NINE____EIGHT____SIX____SEVEN______FOUR____SIX______ONE__ or gp_EGW__ZERO____ONE____FIVE____NINE____SEVEN______FOUR____SIX______ONE__ or gp_EGW__ONE____ONE____SEVEN____TWO____FIVE______FOUR____SIX______ONE__ | -
triose-phosphate isomerase | D-glyceraldehyde 3-phosphate <=> glycerone phosphate | cytosol | - | gp_EGV__NINE____NINE____ZERO____ZERO____FOUR______FOUR____SIX______ONE__ or gp_EGW__ZERO____ZERO____ZERO____SIX____EIGHT______FOUR____SIX______ONE__ or gp_EGW__ZERO____FOUR____THREE____FIVE____FOUR______FOUR____SIX______ONE__ or gp_EGW__ZERO____FIVE____FIVE____SEVEN____FIVE______FOUR____SIX______ONE__ | -
carbonic anhydrase | hydrogencarbonate + H+ <=> CO2 + H2O | cytosol | - | gp_EGV__NINE____THREE____FIVE____ZERO____ZERO______FOUR____SIX______ONE__ or gp_EGV__NINE____THREE____FIVE____ZERO____ONE______FOUR____SIX______ONE__ or gp_EGV__NINE____THREE____FIVE____ZERO____TWO______FOUR____SIX______ONE__ or gp_EGW__ONE____FOUR____SIX____FIVE____ZERO______FOUR____SIX______ONE__ or gp_EGW__ZERO____EIGHT____TWO____SIX____TWO______FOUR____SIX______ONE__ or gp_EGW__ZERO____SEVEN____EIGHT____EIGHT____THREE______FOUR____SIX______ONE__ or gp_EGV__NINE____FOUR____NINE____THREE____ZERO______FOUR____SIX______ONE__ or gp_EGV__NINE____EIGHT____FIVE____EIGHT____SIX______FOUR____SIX______ONE__ or gp_EGV__NINE____SEVEN____SIX____ONE____FIVE______FOUR____SIX______ONE__ or gp_EGW__ZERO____SEVEN____EIGHT____EIGHT____ONE______FOUR____SIX______ONE__ or gp_EGW__ZERO____FIVE____EIGHT____FIVE____ZERO______FOUR____SIX______ONE__ or gp_EGV__NINE____FOUR____ZERO____NINE____TWO______FOUR____SIX______ONE__ or gp_EGW__ZERO____SEVEN____ONE____FIVE____EIGHT______FOUR____SIX______ONE__ or gp_EGV__NINE____THREE____FIVE____ZERO____THREE______FOUR____SIX______ONE__ | -

Genes: gp_EGW__ZERO____SEVEN____NINE____NINE____SIX______FOUR____SIX______ONE__, gp_EGV__NINE____SIX____SEVEN____ONE____ZERO______FOUR____SIX______ONE__, gp_EGV__NINE____THREE____ZERO____TWO____THREE______FOUR____SIX______ONE__, gp_EGV__NINE____TWO____NINE____SIX____NINE______FOUR____SIX______ONE__, gp_EGW__ONE____THREE____SIX____THREE____FOUR______FOUR____SIX______ONE__, gp_EGV__NINE____EIGHT____ONE____FIVE____FOUR______FOUR____SIX______ONE__, gp_EGW__ZERO____ONE____EIGHT____SEVEN____THREE______FOUR____SIX______ONE__, gp_EGV__NINE____NINE____FIVE____FIVE____ONE______FOUR____SIX______ONE__, gp_EGW__ZERO____ONE____SEVEN____ONE____ZERO______FOUR____SIX______ONE__, gp_EGW__ONE____FIVE____ZERO____SIX____FIVE______FOUR____SIX______ONE__, gp_EGW__ZERO____FIVE____ZERO____FIVE____SIX______FOUR____SIX______ONE__, gp_EGV__NINE____THREE____NINE____FOUR____THREE______FOUR____SIX______ONE__, gp_EGV__NINE____TWO____ZERO____TWO____THREE______FOUR____SIX______ONE__, gp_EGV__NINE____NINE____FIVE____FIVE____ZERO______FOUR____SIX______ONE__, gp_EGV__NINE____SIX____FOUR____FOUR____NINE______FOUR____SIX______ONE__, gp_EGV__NINE____EIGHT____FIVE____FOUR____EIGHT______FOUR____SIX______ONE__, gp_EGW__ONE____THREE____SIX____THREE____TWO______FOUR____SIX______ONE__, gp_EGW__ONE____THREE____SIX____THREE____THREE______FOUR____SIX______ONE__, gp_EGV__NINE____NINE____TWO____EIGHT____TWO______FOUR____SIX______ONE__, gp_EGV__NINE____THREE____FOUR____SEVEN____FOUR______FOUR____SIX______ONE__, gp_EGW__ZERO____EIGHT____SIX____ONE____NINE______FOUR____SIX______ONE__, gp_EGV__NINE____EIGHT____FOUR____ZERO____FOUR______FOUR____SIX______ONE__, gp_EGW__ONE____FOUR____ZERO____FIVE____FOUR______FOUR____SIX______ONE__, gp_EGW__ONE____FIVE____TWO____THREE____ZERO______FOUR____SIX______ONE__, gp_EGV__NINE____NINE____FOUR____TWO____EIGHT______FOUR____SIX______ONE__, gp_EGW__ZERO____NINE____EIGHT____SIX____SEVEN______FOUR____SIX______ONE__, gp_EGW__ZERO____ONE____FIVE____NINE____SEVEN______FOUR____SIX______ONE__, gp_EGW__ONE____ONE____SEVEN____TWO____FIVE______FOUR____SIX______ONE__, gp_EGW__ZERO____FOUR____SEVEN____THREE____TWO______FOUR____SIX______ONE__, gp_EGW__ZERO____FOUR____FIVE____TWO____FIVE______FOUR____SIX______ONE__, gp_EGV__NINE____ONE____NINE____THREE____EIGHT______FOUR____SIX______ONE__, gp_EGW__ZERO____NINE____EIGHT____ONE____FOUR______FOUR____SIX______ONE__, gp_EGV__NINE____FOUR____SIX____NINE____EIGHT______FOUR____SIX______ONE__, gp_EGV__NINE____EIGHT____ZERO____SEVEN____SEVEN______FOUR____SIX______ONE__, gp_EGW__ONE____FIVE____ONE____TWO____FIVE______FOUR____SIX______ONE__, gp_EGW__ZERO____SIX____THREE____EIGHT____ZERO______FOUR____SIX______ONE__, gp_EGV__NINE____THREE____FIVE____ZERO____ZERO______FOUR____SIX______ONE__, gp_EGV__NINE____THREE____FIVE____ZERO____ONE______FOUR____SIX______ONE__, gp_EGV__NINE____THREE____FIVE____ZERO____TWO______FOUR____SIX______ONE__, gp_EGW__ONE____FOUR____SIX____FIVE____ZERO______FOUR____SIX______ONE__, gp_EGW__ZERO____EIGHT____TWO____SIX____TWO______FOUR____SIX______ONE__, gp_EGW__ZERO____SEVEN____EIGHT____EIGHT____THREE______FOUR____SIX______ONE__, gp_EGV__NINE____FOUR____NINE____THREE____ZERO______FOUR____SIX______ONE__, gp_EGV__NINE____EIGHT____FIVE____EIGHT____SIX______FOUR____SIX______ONE__, gp_EGV__NINE____SEVEN____SIX____ONE____FIVE______FOUR____SIX______ONE__, gp_EGW__ZERO____SEVEN____EIGHT____EIGHT____ONE______FOUR____SIX______ONE__, gp_EGW__ZERO____FIVE____EIGHT____FIVE____ZERO______FOUR____SIX______ONE__, gp_EGV__NINE____FOUR____ZERO____NINE____TWO______FOUR____SIX______ONE__, gp_EGW__ZERO____SEVEN____ONE____FIVE____EIGHT______FOUR____SIX______ONE__, gp_EGV__NINE____THREE____FIVE____ZERO____THREE______FOUR____SIX______ONE__, gp_EGV__NINE____NINE____ZERO____ZERO____FOUR______FOUR____SIX______ONE__, gp_EGW__ZERO____ZERO____ZERO____SIX____EIGHT______FOUR____SIX______ONE__, gp_EGW__ZERO____FOUR____THREE____FIVE____FOUR______FOUR____SIX______ONE__, gp_EGW__ZERO____FIVE____FIVE____SEVEN____FIVE______FOUR____SIX______ONE__